One subsystem of bin_196 (David-Lee86/min-com-choc), a genome-scale metabolic model of an organism or community that the file does not name: 4 reactions.

- H+ + (R)-lipoate + ATP → [(R)-lipoyl]adenylate + diphosphate in the cytosol. ATP:lipoate adenylyltransferase, no gene assigned.
- [(R)-lipoyl]adenylate + [glycine cleavage system lipoyl-carrier protein]-L-lysine → a [glycine-cleavage complex H protein] N6-[(R)-lipoyl]-L-lysine + AMP + 2 H+ in the cytosol. lipoate-protein ligase, no gene assigned.
- a [glycine-cleavage complex H protein] N6-[(R)-lipoyl]-L-lysine + a [lipoyl-carrier protein]-L-lysine → a [lipoyl-carrier protein]-N6-[(R)-lipoyl]-L-lysine + [glycine cleavage system lipoyl-carrier protein]-L-lysine in the cytosol. lipoyltransferase, no gene assigned.
- a [lipoyl-carrier protein]-N6-[(R)-lipoyl]-L-lysine + H2O → a [lipoyl-carrier protein]-L-lysine + (R)-lipoate in the cytosol. lipoamidase, no gene assigned.

Subsystem: lipoate salvage II